GCA_036503815.1 (dienerlab/2026_strain_course): propanoyl CoA degradation I
Organism: an organism or community that the file does not name
4 reactions and 1 gene.

1. (R)-Methylmalonyl-CoA CoA-carbonylmutase (rxn00602_c0), EC 5.4.99.2
   L-methylmalonyl-CoA <-> Succinyl-CoA  (cytosol)
   Genes: AP027764_1_850
   KEGG R00833; MetaNetX MNXR101661

2. Propanoyl-CoA:carbon-dioxide ligase (ADP-forming) (rxn01355_c0), EC 6.4.1.3
   ATP + H2CO3 + Propionyl-CoA -> Phosphate + H+ + ADP + D-methylmalonyl-CoA  (cytosol)
   KEGG R01859; MetaNetX MNXR103100

3. Methylmalonyl-CoA epimerase (rxn01996_c0), EC 5.1.99.1
   L-methylmalonyl-CoA <-> D-methylmalonyl-CoA  (cytosol)
   KEGG R02765; MetaNetX MNXR101657

4. butanoyl-CoA:carbon-dioxide ligase (ADP-forming) (rxn14157_c0), EC 6.4.1.3
   4 H+ + ATP + H2CO3 + Butyryl-CoA -> Phosphate + ADP + Ethylmalonyl-CoA  (cytosol)
   KEGG R08924; MetaNetX MNXR112415